Pathway: Carbapenem biosynthesis - Synechococcus sp. SynAce01
KEGG pathway syny00332
Organism: Synechococcus sp. SynAce01 (Prokaryotes > Bacteria > Cyanobacteriota > Synechococcus)
Derived from the reference map by orthology, which does not show that the pathway is active here.
Class: Metabolism > Biosynthesis of other secondary metabolites

[Reactions]
L-Glutamate => L-Glutamyl 5-phosphate. ATP + L-Glutamate <=> ADP + L-Glutamyl 5-phosphate (R00239, EC 2.7.2.11). Catalysed by glutamate 5-kinase: BM449_01760.
L-Glutamyl 5-phosphate => L-Glutamate 5-semialdehyde. L-Glutamate 5-semialdehyde + Orthophosphate + NADP+ <=> L-Glutamyl 5-phosphate + NADPH + H+ (R03313, EC 1.2.1.41). Catalysed by glutamate-5-semialdehyde dehydrogenase: BM449_13060.
